One subsystem of Path2Models BMID000000141265, a genome-scale metabolic model of Geobacillus sp. (strain Y412MC10): 12 reactions and 19 genes.
The model assigns no subsystems; reactions are grouped by the KEGG pathway of their KEGG reaction, so a group may be only a fragment of its pathway. Arrows are two-way because the pipeline did not curate directions.

reaction | equation | compartment | EC | gene rule | PMID
ATP:FMN adenylyltransferase | H(+) + ATP + flavin mononucleotide ⇌ diphosphate(3-) + FAD | intracellular | 2.7.7.2 | GYMC10_4139 or MetaCyc_GH8K_4187_MONOMER | -
GTP 7,8-8,9-dihydrolase (diphosphate-forming) | 3 H2O + GTP ⇌ 2 H(+) + diphosphate(3-) + formate + 2,5-diamino-4-hydroxy-6-(5-phosphonatoribosylamino)pyrimidine(3-) | intracellular | 3.5.4.25 | GYMC10_2152 or MetaCyc_GH8K_2199_MONOMER | -
2,5-Diamino-6-hydroxy-4-(5-phosphoribosylamino)-pyrimidine 2-aminohydrolase | H(+) + H2O + 2,5-diamino-4-hydroxy-6-(5-phosphonatoribosylamino)pyrimidine(3-) ⇌ NH4(+) + 5-amino-6-(5-phospho-D-ribosylamino)uracil | intracellular | 3.5.4.26 | GYMC10_2150 or MetaCyc_GH8K_2197_MONOMER | -
5-amino-6-(5-phosphoribitylamino)uracil:NADP+ 1'-oxidoreductase | H(+) + 5-amino-6-(5-phospho-D-ribosylamino)uracil + NADPH ⇌ 5-amino-6-(5-phospho-D-ribitylamino)uracil + NADP(+) | intracellular | 1.1.1.193 | GYMC10_2150 or MetaCyc_GH8K_2197_MONOMER | -
R07280 | 5-amino-6-(D-ribitylamino)uracil + phosphate ⇌ 5-amino-6-(5-phospho-D-ribitylamino)uracil + H2O | intracellular | 3.1.3.- | - | -
FMNH2:NADP+ oxidoreductase | 2 H(+) + flavin mononucleotide + NADPH ⇌ FMNH2 + NADP(+) | intracellular | 1.5.1.-, 1.5.1.29, 1.5.1.38, 1.5.1.39 | GYMC10_0654 or GYMC10_3089 or MetaCyc_GH8K_677_MONOMER or MetaCyc_GH8K_3136_MONOMER or MetaCyc_GH8K_568_MONOMER or MetaCyc_GH8K_2676_MONOMER or MetaCyc_GH8K_3940_MONOMER or MetaCyc_GH8K_3942_MONOMER or MetaCyc_GH8K_4943_MONOMER | -
FMNH2:NAD+ oxidoreductase | 2 H(+) + NADH(2-) + flavin mononucleotide ⇌ FMNH2 + NAD(+) | intracellular | 1.5.1.-, 1.5.1.29, 1.5.1.39, 1.5.1.41, 1.5.1.42 | GYMC10_0654 or GYMC10_3089 | -
D-ribulose 5-phosphate formate-lyase (L-3,4-dihydroxybutan-2-one 4-phosphate-forming) | H(+) + 1-deoxy-L-glycero-tetrulose 4-phosphate + formate ⇌ D-ribulose 5-phosphate(2-) | intracellular | 4.1.99.12 | GYMC10_2152 or MetaCyc_GH8K_2199_MONOMER | -
ATP:riboflavin 5'-phosphotransferase | H(+) + flavin mononucleotide + ADP ⇌ riboflavin + ATP | intracellular | 2.7.1.26 | GYMC10_4139 or MetaCyc_GH8K_4187_MONOMER | -
6,7-Dimethyl-8-(1-D-ribityl)lumazine:6,7-dimethyl-8-(1-D-ribityl)lumazine 2,3-butanediyltransferase | H(+) + riboflavin + 5-amino-6-(D-ribitylamino)uracil ⇌ H(+) + 2 6,7-dimethyl-8-(1-D-ribityl)lumazine | intracellular | 2.5.1.9 | GYMC10_2151 or MetaCyc_GH8K_2198_MONOMER or MetaCyc_GH8K_2200_MONOMER | -
5-amino-6-(D-ribitylamino)uracil butanedionetransferase | H(+) + 6,7-dimethyl-8-(1-D-ribityl)lumazine + 2 H2O + phosphate ⇌ H(+) + 1-deoxy-L-glycero-tetrulose 4-phosphate + 5-amino-6-(D-ribitylamino)uracil | intracellular | 2.5.1.78, 2.5.1.9 | GYMC10_2153 or MetaCyc_GH8K_2200_MONOMER | -
CTP:riboflavin 5'-phosphotransferase | H(+) + CDP + flavin mononucleotide ⇌ riboflavin + CTP(3-) | intracellular | 2.7.1.161 | GYMC10_4139 | -

Subsystem: Riboflavin metabolism